# Cobalamin transport and metabolism - Streptomyces sp. RLB1-33
KEGG pathway strl04980
Organism: Streptomyces sp. RLB1-33 (Prokaryotes > Bacteria > Actinomycetota > Streptomyces)
The steps and any description are KEGG's general ones. This genome's genes are matched to them by orthology.
Class: Organismal Systems > Digestive system

[Interactions and regulation (reference wiring, genes placed by orthology)]
- HEP84_34340 [MMAB] activates Cob(II)alamin by binding.
- Cobamide coenzyme activates scpA.
- Cobamide coenzyme binds meaB.
- meaB binds scpA.

[Genes]
- HEP84_34340: cob(I)yrinic acid a,c-diamide adenosyltransferase [K00798; EC 2.5.1.17]
- meaB (HEP84_02900): (GenBank) methylmalonyl Co-A mutase-associated GTPase MeaB [K07588; EC 3.6.5.-]
- meaB (HEP84_34445): (GenBank) methylmalonyl Co-A mutase-associated GTPase MeaB [K07588; EC 3.6.5.-]
- scpA (HEP84_02895): (GenBank) methylmalonyl-CoA mutase [K01847; EC 5.4.99.2]
- metH (HEP84_13550): (GenBank) methionine synthase [K00548; EC 2.1.1.13]
